Miscellaneous in Helicobacter pylori Hp H 18
Subsystem of AGORA2 Helicobacter pylori Hp H 18, a genome-scale metabolic model of Helicobacter pylori Hp H 18, version 2.01. It holds 11 reactions and 18 genes.
Reactions are grouped by the subsystem they have in other AGORA2 strains.

- Amide + Water ⇌ R total + Ammonium in the cytoplasm. Amide hydrolase, encoded by AYS30_RS04725.
- 2,3-bisphosphonato-D-glycerate(5-) + ATP + proton ⇌ ADP + Cyclic 2,3-bisphospho-D-glycerate + hydrogenphosphate in the cytoplasm. cyclic 2,3-diphosphoglycerate synthase, encoded by AYS30_RS02635.
- L-arginine + Glyceraldehyde 3-phosphate ⇌ proton + L-N2-(2-Carboxyethyl)arginine + hydrogenphosphate in the cytoplasm. D-Glyceraldehyde 3-phosphate phosphatase, encoded by WP_000346473.1 or AYS30_RS04135.
- Carbon dioxide + Water ⇌ proton + Bicarbonate in the cytoplasm. Carboxylic Acid Dissociation (EC 4.2.1.1), encoded by WP_001892466.1 or AYS30_RS06510 or AYS30_RS00550 or WP_000643007.1 or WP_000650149.1.
- tRNA-Containing-N7-Methylguanine + S-Adenosyl-L-homocysteine + proton ⇌ tRNA-Guanine + S-Adenosyl-L-methionine in the cytoplasm. S-Adenosyl-L-Methionine:tRNA Guanine N7-Methyltransferase; (EC 2.1.1.33), encoded by WP_000278693.1 or WP_025445718.1.
- N-Substituted-Aminoacyl-tRNA + Water → N-Substituted-Amino-Acid + tRNA in the cytoplasm. Aminoacyl-tRNA Aminoacylhydrolase (EC 3.1.1.29), encoded by AYS30_RS02890.
- 2-Hydroxymethylnaphthalene + Nicotinamide adenine dinucleotide ⇌ 2-Naphthaldehyde + proton + Nicotinamide adenine dinucleotide - reduced in the cytoplasm. alcohol:NAD+ oxidoreductase, encoded by AYS30_RS03500 or AYS30_RS08320.
- 1-Hydroxymethylnaphthalene + Nicotinamide adenine dinucleotide ⇌ 1-Naphthaldehyde + proton + Nicotinamide adenine dinucleotide - reduced in the cytoplasm. alcohol:NAD+ oxidoreductase, encoded by AYS30_RS03500 or AYS30_RS08320.
- Primary alcohol + Nicotinamide adenine dinucleotide ⇌ Aldehyde + proton + Nicotinamide adenine dinucleotide - reduced in the cytoplasm. primary_alcohol:NAD+ oxidoreductase, encoded by AYS30_RS08320 or AYS30_RS03500.
- Hydrogen peroxide + methanol → formaldehyde + 2 Water in the cytoplasm. Peroxidase (Multiple Substrates) (EC 1.11.1.21, 1.11.1.6, 1.11.1.7), encoded by AYS30_RS02815 or WP_000247354.1 or WP_000719603.1 or AYS30_RS05295.
- Secondary alcohol + Nicotinamide adenine dinucleotide ⇌ proton + Ketone + Nicotinamide adenine dinucleotide - reduced in the cytoplasm. Secondary_alcohol:NAD+ oxidoreductase, encoded by AYS30_RS08320 or AYS30_RS03500.

Genes: AYS30_RS04725, AYS30_RS02635, WP_000346473.1, AYS30_RS04135, WP_001892466.1, AYS30_RS06510, AYS30_RS00550, WP_000643007.1, WP_000650149.1, WP_000278693.1, WP_025445718.1, AYS30_RS02890, AYS30_RS03500, AYS30_RS08320, AYS30_RS02815, WP_000247354.1, WP_000719603.1, AYS30_RS05295